# Biosynthesis of nucleotide sugars - Paraburkholderia caledonica
KEGG pathway pcj01250
Organism: Paraburkholderia caledonica (Prokaryotes > Bacteria > Betaproteobacteria > Paraburkholderia)
Projected from a reference pathway through KEGG orthologs, so not all of it need apply to this organism.
Only part of this genome's gene assignments is listed here.
Class: Pathway map

ADP-LDmanHep biosynthesis, sedoheptulose-7P => ADP-LDmanHep (module M00064, complete in this genome):
(1) Sedoheptulose 7-phosphate => D-glycero-beta-D-manno-Heptose 7-phosphate. Reaction R05645.
(2) D-glycero-beta-D-manno-Heptose 7-phosphate => D-glycero-beta-D-manno-Heptose 1,7-bisphosphate. ATP + D-glycero-beta-D-manno-Heptose 7-phosphate <=> ADP + D-glycero-beta-D-manno-Heptose 1,7-bisphosphate (R05646, EC 2.7.1.167). Catalysed by D-glycero-beta-D-manno-heptose-7-phosphate kinase: rfaE1 (CUJ87_12820).
(3) D-glycero-beta-D-manno-Heptose 1,7-bisphosphate => D-glycero-beta-D-manno-Heptose 1-phosphate. D-glycero-beta-D-manno-Heptose 1,7-bisphosphate + H2O <=> D-glycero-beta-D-manno-Heptose 1-phosphate + Orthophosphate (R05647, EC 3.1.3.82). Catalysed by D-glycero-D-manno-heptose 1,7-bisphosphate phosphatase: CUJ87_02065.
(4) D-glycero-beta-D-manno-Heptose 1-phosphate => ADP-D-glycero-beta-D-manno-heptose. ATP + D-glycero-beta-D-manno-Heptose 1-phosphate <=> Diphosphate + ADP-D-glycero-beta-D-manno-heptose (R05644, EC 2.7.7.70). Catalysed by D-glycero-beta-D-manno-heptose 1-phosphate adenylyltransferase: rfaE2 (CUJ87_01170).
(5) ADP-D-glycero-beta-D-manno-heptose <=> ADP-L-glycero-beta-D-manno-heptose (R05176, EC 5.1.3.20). Catalysed by ADP-L-glycero-D-manno-heptose 6-epimerase: rfaD (CUJ87_12815).

dTDP-L-Rha biosynthesis, Glc-1P => dTDP-L-Rha (module M00793, complete in this genome):
(1) D-Glucose 1-phosphate => dTDP-glucose. dTTP + D-Glucose 1-phosphate <=> Diphosphate + dTDP-glucose (R02328, EC 2.7.7.24). Catalysed by glucose-1-phosphate thymidylyltransferase: rfbA (CUJ87_03250).
(2) dTDP-glucose => dTDP-4-oxo-6-deoxy-D-glucose. dTDP-glucose <=> dTDP-4-oxo-6-deoxy-D-glucose + H2O (R06513, EC 4.2.1.46). Catalysed by dTDP-glucose 4,6-dehydratase: rfbB (CUJ87_03245).
(3) dTDP-4-oxo-6-deoxy-D-glucose <=> dTDP-4-dehydro-beta-L-rhamnose (R06514, EC 5.1.3.13). Catalysed by dTDP-4-dehydrorhamnose 3,5-epimerase: rfbC (CUJ87_03255), rfbC (CUJ87_10265).
(4) dTDP-4-dehydro-beta-L-rhamnose => dTDP-L-rhamnose. Reaction R02777.

CMP-KDO biosynthesis, ribulose-5P => CMP-KDO (module M00063, complete in this genome):
(1) D-Ribulose 5-phosphate => D-Arabinose 5-phosphate. Reaction R01530.
(2) D-Arabinose 5-phosphate => 3-Deoxy-D-manno-octulosonate 8-phosphate. 3-Deoxy-D-manno-octulosonate 8-phosphate + Orthophosphate <=> Phosphoenolpyruvate + D-Arabinose 5-phosphate + H2O (R03254, EC 2.5.1.55). Catalysed by 2-dehydro-3-deoxyphosphooctonate aldolase (KDO 8-P synthase): CUJ87_05720.
(3) 3-Deoxy-D-manno-octulosonate 8-phosphate => 3-Deoxy-D-manno-octulosonate. 3-Deoxy-D-manno-octulosonate 8-phosphate + H2O <=> 3-Deoxy-D-manno-octulosonate + Orthophosphate (R03350, EC 3.1.3.45). Catalysed by 3-deoxy-D-manno-octulosonate 8-phosphate phosphatase (KDO 8-P phosphatase): CUJ87_01675.
(4) 3-Deoxy-D-manno-octulosonate => CMP-3-deoxy-D-manno-octulosonate. Reaction R03351.

UDP-Glc biosynthesis, Glc => UDP-Glc (module M00549, complete in this genome):
(1) alpha-D-Glucose => alpha-D-Glucose 6-phosphate. ATP + alpha-D-Glucose <=> ADP + alpha-D-Glucose 6-phosphate (R01786, EC 2.7.1.2). Catalysed by glucokinase: CUJ87_04100.
(2) alpha-D-Glucose 6-phosphate => D-Glucose 1-phosphate. Reaction R00959.
(3) D-Glucose 1-phosphate => UDP-glucose. UTP + D-Glucose 1-phosphate <=> Diphosphate + UDP-glucose (R00289, EC 2.7.7.9). Catalysed by UTP--glucose-1-phosphate uridylyltransferase: galU (CUJ87_08045), galU (CUJ87_11870).

UDP-MurNAc biosynthesis, anhMurNAc => UDP-MurNAc (module M00996, complete in this genome):
(1) 1,6-Anhydro-N-acetyl-beta-muramate => N-Acetylmuramic acid 6-phosphate. Reaction R12755.
(2) N-Acetylmuramic acid 6-phosphate => N-Acetylmuramate. N-Acetylmuramic acid 6-phosphate + H2O <=> N-Acetylmuramate + Orthophosphate (R11785, EC 3.1.3.105). Catalysed by N-acetyl-D-muramate 6-phosphate phosphatase: gph (CUJ87_12900).
(3) N-Acetylmuramate => N-Acetylmuramic acid alpha-1-phosphate. Reaction R11024.
(4) N-Acetylmuramic acid alpha-1-phosphate => UDP-N-acetylmuramate. N-Acetylmuramic acid alpha-1-phosphate + UTP <=> UDP-N-acetylmuramate + Diphosphate (R11025, EC 2.7.7.99). Catalysed by N-acetyl-alpha-D-muramate 1-phosphate uridylyltransferase: CUJ87_02005.

GDP-Man biosynthesis, Fru-6P => GDP-Man (module M01000, complete in this genome):
(1) D-Fructose 6-phosphate <=> D-Mannose 6-phosphate. D-Mannose 6-phosphate <=> D-Fructose 6-phosphate (R00772, EC 5.3.1.8). Catalysed by mannose-1-phosphate guanylyltransferase / mannose-6-phosphate isomerase: CUJ87_07955.
(2) D-Mannose 6-phosphate => D-Mannose 1-phosphate. Reaction R01818.
(3) D-Mannose 1-phosphate => GDP-mannose. GTP + D-Mannose 1-phosphate <=> Diphosphate + GDP-mannose (R00885, EC 2.7.7.13). Catalysed by mannose-1-phosphate guanylyltransferase / mannose-6-phosphate isomerase: CUJ87_07955.

Further reactions:
- UDP-N-acetyl-alpha-D-glucosamine => UDP-N-acetyl-3-(1-carboxyvinyl)-D-glucosamine. Phosphoenolpyruvate + UDP-N-acetyl-alpha-D-glucosamine <=> UDP-N-acetyl-3-(1-carboxyvinyl)-D-glucosamine + Orthophosphate (R00660, EC 2.5.1.7). Catalysed by UDP-N-acetylglucosamine 1-carboxyvinyltransferase: murA (CUJ87_15570).
- GDP-mannose => GDP-4-dehydro-6-deoxy-D-mannose. GDP-mannose <=> GDP-4-dehydro-6-deoxy-D-mannose + H2O (R00888, EC 4.2.1.47). Catalysed by GDPmannose 4,6-dehydratase: gmd (CUJ87_02775), gmd (CUJ87_08010).
- D-glycero-alpha-D-manno-Heptose 1,7-bisphosphate => D-glycero-alpha-D-manno-Heptose 1-phosphate. D-glycero-alpha-D-manno-Heptose 1,7-bisphosphate + H2O <=> D-glycero-alpha-D-manno-Heptose 1-phosphate + Orthophosphate (R09771, EC 3.1.3.83). Catalysed by D-glycero-D-manno-heptose 1,7-bisphosphate phosphatase: CUJ87_02065.
- UDP-glucose <=> UDP-alpha-D-galactose (R00291, EC 5.1.3.2). Catalysed by UDP-glucose 4-epimerase: galE (CUJ87_03640).
- D-Glucose 1-phosphate => ADP-glucose. ATP + D-Glucose 1-phosphate <=> Diphosphate + ADP-glucose (R00948, EC 2.7.7.27). Catalysed by glucose-1-phosphate adenylyltransferase: glgC (CUJ87_10090).

Modules complete in this genome:
- CMP-KDO biosynthesis, ribulose-5P => CMP-KDO (M00063)
- ADP-LDmanHep biosynthesis, sedoheptulose-7P => ADP-LDmanHep (M00064)
- UDP-Glc biosynthesis, Glc => UDP-Glc (M00549)
- dTDP-L-Rha biosynthesis, Glc-1P => dTDP-L-Rha (M00793)
- UDP-MurNAc biosynthesis, anhMurNAc => UDP-MurNAc (M00996)
- GDP-Man biosynthesis, Fru-6P => GDP-Man (M01000)
- GDP-6-deoxy-Tal biosynthesis, GDP-Man => GDP-6-deoxy-Tal (M01019)
